One carbon pool by folate in Capnocytophaga gingivalis
Subsystem of 1017.4 (emmamglass/PATHGENN), a genome-scale metabolic model of Capnocytophaga gingivalis. It holds 14 reactions and 12 genes.
The model file names no subsystems; reactions are grouped by the subsystem or pathway that their identifiers have in BiGG, VMH, KEGG or MetaCyc, so a group may be only a fragment of its pathway.
Gene identifiers with a prefix, such as lpil:LIP_0154, appear to be sequence matches in KEGG and can belong to other species.

- 5-Formyltetrahydrofolate + ATP => ADP + Phosphate + 5-10-Methenyltetrahydrofolate in the cytosol. 5-Formyltetrahydrofolate Cyclo-Ligase (EC 6.3.3.2), encoded by lpil:LIP_0154 or cgh:CGC50_03290.
- 10-Formyltetrahydrofolate + H+ <=> 5-10-Methenyltetrahydrofolate + H2O in the cytosol. Methenyltetrahydrofolate Cyclohydrolase (EC 3.5.4.9), encoded by cgh:CGC50_01405.
- NADPH + 5-10-Methenyltetrahydrofolate <=> NADP + 5-10-Methylenetetrahydrofolate in the cytosol. Methylenetetrahydrofolate Dehydrogenase (Nadp+) (EC 1.5.1.5), encoded by cgh:CGC50_01405.
- NADH + H+ + 5-10-Methylenetetrahydrofolate <=> NAD + 5-Methyltetrahydrofolate in the cytosol. 5-Methyltetrahydrofolate:Nad+ Oxidoreductase (EC 1.5.1.20), encoded by cgh:CGC50_00045.
- NADPH + H+ + 5-10-Methylenetetrahydrofolate <=> NADP + 5-Methyltetrahydrofolate in the cytosol. 5,10-methylenetetrahydrofolate reductase (FADH)-(NADP) (EC 1.5.1.20), encoded by cgh:CGC50_00045.
- N-Formyl-GAR + 2 H+ + Tetrahydrofolate <=> H2O + 5-10-Methenyltetrahydrofolate + GAR in the cytosol. N2-Formyl-N1-(5-phospho-D-ribosyl)glycinamide formyltransferase (EC 2.1.2.2), encoded by cgh:CGC50_10000.
- L-Methionyl-tRNA + 10-Formyltetrahydrofolate <=> N-Formylmethionyl-tRNA + H+ + Tetrahydrofolate in the cytosol. 10-Formyltetrahydrofolate:L-methionyl-tRNA N-formyltransferase (EC 2.1.2.9), encoded by srb:P148_SR1C001G0826 or exm:U719_10860 or chg:AXF12_06440 or cgh:CGC50_12995.
- ATP + Formate + Tetrahydrofolate <=> ADP + Phosphate + 10-Formyltetrahydrofolate in the cytosol. Formate--Tetrahydrofolate Ligase (EC 6.3.4.3), encoded by asac:ATHSA_0965 or cgh:CGC50_06335.
- Folate + 2 NADPH + 2 H+ <=> 2 NADP + Tetrahydrofolate in the cytosol. 5,6,7,8-Tetrahydrofolate:Nadp+ Oxidoreductase (EC 1.5.1.3), encoded by cgh:CGC50_03515.
- NADP + Tetrahydrofolate <=> NADPH + H+ + Dihydrofolate in the cytosol. 5,6,7,8-tetrahydrofolate:NADP+ oxidoreductase (EC 1.5.1.3), encoded by cgh:CGC50_03515.
- NAD + Dihydrofolate <=> NADH + H+ + Folate in the cytosol. Dihydrofolate:NAD+ oxidoreductase (EC 1.5.1.3), encoded by cgh:CGC50_03515.
- 2 NAD + Tetrahydrofolate <=> 2 NADH + 2 H+ + Folate in the cytosol. 5,6,7,8-Tetrahydrofolate:NAD+ oxidoreductase (EC 1.5.1.3), encoded by cgh:CGC50_03515.
- NADP + Dihydrofolate <=> NADPH + H+ + Folate in the cytosol. Dihydrofolate:NADP+ oxidoreductase (EC 1.5.1.3), encoded by cgh:CGC50_03515.
- NADH + H+ + Dihydrofolate <=> NAD + Tetrahydrofolate in the cytosol. 5,6,7,8-Tetrahydrofolate:NAD+ oxidoreductase (EC 1.5.1.3), encoded by cgh:CGC50_03515.